target_model_Cluster22_nrps (kaist-sbml/gem): Sphingolipid metabolism
Organism: an organism or community that the file does not name
6 reactions and 10 genes.

- sphingosine 1-phosphate + H2O <=> sphingosine(1+) + Phosphate in the cytoplasm. 3-sn-phosphatidate phosphohydrolase, encoded by SAP1_RS09945 or SAP1_RS38560.
- GM4 + H2O <=> Galactosylceramide + H+ + N-acetylneuraminate in the cytoplasm. Acylneuraminyl hydrolase, encoded by SAP1_RS29010 or SAP1_RS09750 or SAP1_RS30660.
- D-Galactose + Galactosylceramide <=> H2O + digalactosylceramide in the cytoplasm. Digalactosylceramide galactohydrolase, encoded by SAP1_RS07870 or SAP1_RS08725 or SAP1_RS05935 or SAP1_RS37435.
- (2S,3R)-2-azaniumyl-3-hydroxyoctadecyl phosphate + H2O <=> sphinganine + Phosphate in the cytoplasm. 3-sn-phosphatidate phosphohydrolase, encoded by SAP1_RS09945 or SAP1_RS38560.
- N-acylsphingosine 1-phosphate + H2O <=> Phosphate + N-Acylsphingosine in the cytoplasm. 3-sn-phosphatidate phosphohydrolase, encoded by SAP1_RS09945 or SAP1_RS38560.
- beta-D-Galactosyl-(1->4)-beta-D-glucosyl-(1<->1)-ceramide + H2O <=> beta-D-Glucosyl-(1<->1)-ceramide + D-Galactose in the cytoplasm. beta-D-Galactosyl-1,4-beta-D-glucosylceramide galactohydrolase, encoded by SAP1_RS05390.

Genes: SAP1_RS09945, SAP1_RS38560, SAP1_RS07870, SAP1_RS08725, SAP1_RS05935, SAP1_RS37435, SAP1_RS29010, SAP1_RS09750, SAP1_RS30660, SAP1_RS05390